One subsystem of Listeria monocytogenes ATCC 19117 (complicatedZ/CGP), a genome-scale metabolic model of Listeria monocytogenes ATCC 19117: 4 reactions and 13 genes.

reaction | equation | compartment | EC | gene rule | PMID
CMP-N-acetylneuraminate:alpha-N-acetylneuraminyl-2,3-beta-D-galactoside alpha-2,8-N-acetylneuraminyltransferase | CMP-N-acetyl-beta-neuraminate(2-) + alpha-N-acetylneuraminosyl-(2->3)-beta-D-galactosyl-(1->4)-beta-D-glucosylceramide(1-) ⇌ CMP + GD3 + H+ | cytosol | - | ATE45_RS09330 | -
CMP-N-acetylneuraminate:alpha-N-acetylneuraminyl-2,3-beta-D-galactoside alpha-2,8-N-acetylneuraminyltransferase | alpha-N-Acetylneuraminyl-2,3-beta-D-galactosyl-R + CMP-N-acetyl-beta-neuraminate(2-) ⇌ alpha-N-Acetylneuraminyl-2,8-alpha-N-acetylneuraminyl-2,3-beta-D- galactosyl-R + CMP + H+ | cytosol | - | ATE45_RS09330 | -
Acylneuraminyl hydrolase | N-acetylneuraminate + GT1b ⇌ GQ1 + H2O | cytosol | - | ATE45_RS02080 or ATE45_RS05520 or ATE45_RS11290 or ATE45_RS04115 or ATE45_RS03895 or WP_003734648.1 or ATE45_RS01970 or WP_003727030.1 or WP_003727619.1 or ATE45_RS02555 or ATE45_RS04490 or ATE45_RS03970 | -
Acylneuraminyl hydrolase | N-acetylneuraminate + D-galactosyl-N-acylsphingosine + H+ ⇌ N-Acetylneuraminyl-Galactosylceramide + H2O | cytosol | - | ATE45_RS03970 or ATE45_RS04490 or ATE45_RS02555 or WP_003727619.1 or WP_003727030.1 or ATE45_RS01970 or WP_003734648.1 or ATE45_RS03895 or ATE45_RS04115 or ATE45_RS11290 or ATE45_RS05520 or ATE45_RS02080 | -

Subsystem: N-glycan degradation